A KEGG organism pathway
Organism: Nocardioides sp. LMS-CY (Prokaryotes > Bacteria > Actinomycetota > Nocardioides)
The steps and any description are KEGG's general ones. This genome's genes are matched to them by orthology.
Only part of this genome's gene assignments is listed here.

[Reaction sequence 1 (genes listed for only part of it)]
(1) L-Methionine => S-Adenosyl-L-methionine. Orthophosphate + Diphosphate + S-Adenosyl-L-methionine <=> ATP + L-Methionine + H2O (R00177, EC 2.5.1.6). Catalysed by S-adenosylmethionine synthetase: metK (KM427_14965).
(2) S-Adenosyl-L-methionine => S-Adenosyl-L-homocysteine. Reaction R04858.
(3) S-Adenosyl-L-homocysteine => L-Homocysteine. S-Adenosyl-L-homocysteine + H2O <=> Adenosine + L-Homocysteine (R00192, EC 3.13.2.1). Catalysed by adenosylhomocysteinase: ahcY (KM427_08415).
(4) L-Serine + L-Homocysteine => L-Cystathionine. L-Serine + L-Homocysteine <=> L-Cystathionine + H2O (R01290, EC 4.2.1.22). Catalysed by cystathionine beta-synthase: KM427_20990.

[Further reactions]
* Tetrahydrofolate <=> 5,10-Methylenetetrahydrofolate. 5,10-Methylenetetrahydrofolate + Glycine + H2O <=> Tetrahydrofolate + L-Serine (R00945, EC 2.1.2.1). Catalysed by glycine hydroxymethyltransferase: KM427_05260.
* Choline => Betaine aldehyde. Choline + Acceptor <=> Betaine aldehyde + Reduced acceptor (R01025, EC 1.1.99.1). Catalysed by choline dehydrogenase: betA (KM427_01430).
* Tetrahydrofolate <=> 5,10-Methylenetetrahydrofolate. [Protein]-S8-aminomethyldihydrolipoyllysine + Tetrahydrofolate <=> Dihydrolipoylprotein + 5,10-Methylenetetrahydrofolate + Ammonia (R04125, EC 2.1.2.10). Catalysed by glycine cleavage system T protein (aminomethyltransferase): gcvT (KM427_00705), gcvT (KM427_15685).
* 5,10-Methenyltetrahydrofolate => Folinic acid. Folinic acid <=> 5,10-Methenyltetrahydrofolate + H2O (R02300, EC 2.1.2.10). Catalysed by glycine cleavage system T protein (aminomethyltransferase): gcvT.
* 10-Formyltetrahydrofolate => Tetrahydrofolate. 10-Formyltetrahydrofolate + H2O <=> Formate + Tetrahydrofolate (R00944, EC 3.5.1.10). Catalysed by formyltetrahydrofolate deformylase: purU (KM427_01415), purU (KM427_15975).
* 10-Formyltetrahydrofolate <=> Tetrahydrofolate. 10-Formyltetrahydrofolate + 1-(5'-Phosphoribosyl)-5-amino-4-imidazolecarboxamide <=> Tetrahydrofolate + 1-(5'-Phosphoribosyl)-5-formamido-4-imidazolecarboxamide (R04560, EC 2.1.2.3). Catalysed by phosphoribosylaminoimidazolecarboxamide formyltransferase / IMP cyclohydrolase: purH (KM427_19855).
* L-Homocysteine => L-Methionine. S-Methyl-L-methionine + L-Homocysteine <=> 2 L-Methionine (R11063, EC 2.1.1.10). Catalysed by homocysteine S-methyltransferase: mmuM (KM427_16490).

[Other genes on the map]
* gcvP (KM427_00700): glycine cleavage system P protein (glycine dehydrogenase) [K00281; EC 1.4.4.2]
* gcvP (KM427_12845): glycine cleavage system P protein (glycine dehydrogenase) [K00281; EC 1.4.4.2]
* lpdA (KM427_15700): dihydrolipoyl dehydrogenase [K00382; EC 1.8.1.4]
* lpdA (KM427_15950): dihydrolipoyl dehydrogenase [K00382; EC 1.8.1.4]
* lpdA (KM427_19520): dihydrolipoyl dehydrogenase [K00382; EC 1.8.1.4]
* gcvH (KM427_00710): glycine cleavage system H protein [K02437]
* gcvH (KM427_12820): glycine cleavage system H protein [K02437]

Name of this pathway: One carbon pool by folate - Nocardioides sp. LMS-CY
KEGG pathway nocl00670
Class: Metabolism > Metabolism of cofactors and vitamins

[Modules complete in this genome]
* Glycine cleavage system (M00621)
